One subsystem of BmicrotiRI (maureencarey/paradigm), a genome-scale metabolic model of an organism or community that the file does not name: 8 reactions and 3 genes.
The model file names no subsystems; reactions are grouped by the subsystem or pathway that their identifiers have in BiGG, VMH, KEGG or MetaCyc, so a group may be only a fragment of its pathway.

1. Fatty acid  CoA ligase  octadecanoate, EC 6.2.1.3
   ATP + Coenzyme A + Octadecanoate (n-C18:0) => AMP + Diphosphate + Stearoyl-CoA (n-C18:0CoA)  (cytosol)
   Genes: BMR1_01G02785-t32_1-p1
   Rhea 33618, 33615; MetaNetX MNXR99164

2. Linoleic acid:CoA ligase (AMP-forming), EC 6.2.1.3
   ATP + Coenzyme A + Linoleic acid (all cis C18:2) n-6 => AMP + Linoleic coenzyme A + Diphosphate  (cytosol)
   Genes: BMR1_02g00110-t32_1-p1 or BMR1_03g00530-t32_1-p1
   Rhea 33652, 33654; MetaNetX MNXR99175

3. Fatty-acid--CoA ligase (octanoate), EC 6.2.1.3
   ATP + Coenzyme A + Octanoate (n-C8:0) => AMP + Octanoyl-CoA (n-C8:0CoA) + Diphosphate  (cytosol)
   Genes: BMR1_01G02785-t32_1-p1
   Rhea 33632, 33631; MetaNetX MNXR99205

4. Fatty acid  CoA ligase  hexadecenoate
   ATP + Coenzyme A + Hexadecenoate (n-C16:1) => AMP + Hexadecenoyl-CoA (n-C16:1CoA) + Diphosphate  (cytosol)
   Genes: BMR1_01G02785-t32_1-p1
   MetaNetX MNXR99156

5. Gamma-Linolenic acid:CoA ligase (AMP-forming)
   ATP + Coenzyme A + Gamma-linolenic acid => AMP + Gamma-linolenoyl-CoA + Diphosphate  (cytosol)
   Genes: BMR1_02g00110-t32_1-p1 or BMR1_03g00530-t32_1-p1
   MetaNetX MNXR99177

6. Fatty acid  CoA ligase  hexadecanoate, EC 6.2.1.3
   ATP + Coenzyme A + Hexadecanoate (n-C16:0) => AMP + Palmitoyl-CoA (n-C16:0CoA) + Diphosphate  (cytosol)
   Genes: BMR1_01G02785-t32_1-p1 or BMR1_02g00110-t32_1-p1 or BMR1_03g00530-t32_1-p1
   Rhea 30752, 30751; KEGG R01280; MetaNetX MNXR99153

7. Fatty acid  CoA ligase  octadecenoate
   ATP + Coenzyme A + Octadecenoate (n-C18:1) => AMP + Octadecenoyl-CoA (n-C18:1CoA) + Diphosphate  (cytosol)
   Genes: BMR1_01G02785-t32_1-p1
   MetaNetX MNXR99168

8. Alpha-Linolenic acid:CoA ligase (AMP-forming), EC 6.2.1.3
   ATP + Coenzyme A + Alpha-Linolenic acid, C18:3, n-3 => AMP + Alpha-Linolenoyl-CoA + Diphosphate  (cytosol)
   Genes: BMR1_02g00110-t32_1-p1 or BMR1_03g00530-t32_1-p1
   Rhea 44938, 44937; MetaNetX MNXR99178

Genes: BMR1_01G02785-t32_1-p1, BMR1_02g00110-t32_1-p1, BMR1_03g00530-t32_1-p1

Subsystem: Fatty acid activation